Pathway: Methane metabolism - Blattabacterium sp. (Nauphoeta cinerea)
KEGG pathway blu00680
Organism: Blattabacterium sp. (Nauphoeta cinerea) (Prokaryotes > Bacteria > Bacteroidota > Blattabacterium)
Genes are placed on KEGG's reference pathway by orthology. The organism may not use every step.
Class: Metabolism > Energy metabolism

Methane is metabolized principally by methanotrophs and methanogens in the global carbon cycle. Methanotrophs consume methane as the only source of carbon, while methanogens produce methane as a metabolic byproduct. Methylotrophs, which are microorganisms that can obtain energy for growth by oxidizing one-carbon compounds, such as methanol and methane, are situated between methanotrophs and methanogens. Methanogens can obtain energy for growth by converting a limited number of substrates to methane under anaerobic conditions. Three types of methanogenic pathways are known: CO2 to methane, methanol to methane, and acetate to methane. Methanogens use 2-mercaptoethanesulfonate (CoM; coenzyme M) as the terminal methyl carrier in methanogenesis and have four enzymes for CoM biosynthesis. Coenzyme B-Coenzyme M heterodisulfide reductase (Hdr), requiring for the final reaction steps of methanogenic pathway, is divided into two types: cytoplasmic HdrABC in most methanogens and membrane-bound HdrED in Methanosarcina species. In methanotrophs and methyltrophs methane is oxidized to form formaldehyde, which is at the diverging point for further oxidation to CO2 for energy source and assimilation for biosynthesis. There are three pathways that convert formaldehyde to C2 or C3 compounds: serine pathway, ribulose monophosphate pathway, and xylulose monophosphate pathway. The first two pathways are found in prokaryotes and the third is found in yeast. As a special case of methylotrophs, various amines can be used as carbon sources in trimethylamine metabolism.

Serine biosynthesis, glycerate-3P => serine (module M00020, partly present)
Step 1: 3-Phospho-D-glycerate => 3-Phosphonooxypyruvate. 3-Phospho-D-glycerate + NAD+ <=> 3-Phosphonooxypyruvate + NADH + H+ (R01513, EC 1.1.1.95). Catalysed by D-3-phosphoglycerate dehydrogenase / 2-oxoglutarate reductase: K645_1336.
Step 2: 3-Phosphonooxypyruvate => O-Phospho-L-serine. O-Phospho-L-serine + 2-Oxoglutarate <=> 3-Phosphonooxypyruvate + L-Glutamate (R04173, EC 2.6.1.52). Catalysed by phosphoserine aminotransferase: K645_2011.
Step 3: O-Phospho-L-serine => L-Serine. Reaction R00582. No gene is listed for this step.

Formaldehyde assimilation, xylulose monophosphate pathway (module M00344, partly present)
Step 1: Formaldehyde => Glycerone. Reaction R01440. No gene is listed for this step.
Step 2: Glycerone => Glycerone phosphate. Reaction R01011. No gene is listed for this step.
Step 3: Glycerone phosphate <=> D-Fructose 1,6-bisphosphate. D-Fructose 1,6-bisphosphate <=> Glycerone phosphate + D-Glyceraldehyde 3-phosphate (R01068, EC 4.1.2.13). Catalysed by fructose-bisphosphate aldolase, class II: K645_2246.
Step 4: D-Fructose 1,6-bisphosphate => D-Fructose 6-phosphate. D-Fructose 1,6-bisphosphate + H2O <=> D-Fructose 6-phosphate + Orthophosphate (R00762, EC 3.1.3.11). Catalysed by fructose-1,6-bisphosphatase I: K645_2406.

Further reactions
2-Phospho-D-glycerate <=> Phosphoenolpyruvate. 2-Phospho-D-glycerate <=> Phosphoenolpyruvate + H2O (R00658, EC 4.2.1.11). Catalysed by enolase 1/2/3: K645_1276.
Oxaloacetate => (S)-Malate. (S)-Malate + NAD+ <=> Oxaloacetate + NADH + H+ (R00342, EC 1.1.1.37). Catalysed by malate dehydrogenase: K645_2896.
(2R)-3-Sulfolactate => 3-Sulfopyruvate. (2R)-3-Sulfolactate + NAD+ <=> 3-Sulfopyruvate + NADH + H+ (R07136, EC 1.1.1.37). Catalysed by malate dehydrogenase: K645_2896.
2-Phospho-D-glycerate <=> 3-Phospho-D-glycerate (R01518, EC 5.4.2.12). Catalysed by 2,3-bisphosphoglycerate-independent phosphoglycerate mutase: K645_1111.
